One subsystem of SRR9206002.asm1 (Gibbons-Lab/2021_microbiome_course_data), a genome-scale metabolic model of an organism or community that the file does not name: 12 reactions and 11 genes.
The model file names no subsystems; reactions are grouped by the subsystem or pathway that their identifiers have in BiGG, VMH, KEGG or MetaCyc, so a group may be only a fragment of its pathway.

1. Glucose 6-phosphate dehydrogenase, EC 1.1.1.363, 1.1.1.49
   D-Glucose 6-phosphate + NADP+ ⇌ 6-phospho-D-glucono-1,5-lactone + H+ + NADPH  (cytosol)

2. 6-phosphogluconolactonase, EC 3.1.1.31
   6-phospho-D-glucono-1,5-lactone + H2O → 6-Phospho-D-gluconate + H+  (cytosol)
   Genes: k141_15_45

3. 6-phosphogluconate dehydratase, EC 4.2.1.12
   6-Phospho-D-gluconate → 2-Dehydro-3-deoxy-D-gluconate 6-phosphate + H2O  (cytosol)
   Genes: k141_22_76

4. 2-dehydro-3-deoxy-phosphogluconate aldolase, EC 4.1.2.14, 4.1.2.55
   2-Dehydro-3-deoxy-D-gluconate 6-phosphate → Glyceraldehyde 3-phosphate + Pyruvate  (cytosol)

5. Transaldolase, EC 2.2.1.2
   Glyceraldehyde 3-phosphate + Sedoheptulose 7-phosphate ⇌ D-Erythrose 4-phosphate + D-Fructose 6-phosphate  (cytosol)

6. Sedoheptulose 1,7-bisphosphate D-glyceraldehyde-3-phosphate-lyase, EC 4.1.2.13
   Sedoheptulose 1,7-bisphosphate ⇌ Dihydroxyacetone phosphate + D-Erythrose 4-phosphate  (cytosol)
   Genes: k141_16_149

7. Transketolase, EC 2.2.1.1
   D-Erythrose 4-phosphate + D-Xylulose 5-phosphate ⇌ D-Fructose 6-phosphate + Glyceraldehyde 3-phosphate  (cytosol)
   Genes: k141_25_267 or k141_25_60 or k141_7_96

8. Transketolase, EC 2.2.1.1
   Alpha-D-Ribose 5-phosphate + D-Xylulose 5-phosphate ⇌ Glyceraldehyde 3-phosphate + Sedoheptulose 7-phosphate  (cytosol)
   Genes: k141_25_267 or k141_25_60 or k141_7_96

9. Phosphofructokinase (s7p), EC 2.7.1.11
   ATP + Sedoheptulose 7-phosphate → ADP + H+ + Sedoheptulose 1,7-bisphosphate  (cytosol)
   Genes: k141_36_33 or k141_43_245 or k141_43_56

10. Phosphogluconate dehydrogenase, EC 1.1.1.351, 1.1.1.44
   6-Phospho-D-gluconate + NADP+ → CO2 + NADPH + D-Ribulose 5-phosphate  (cytosol)

11. Ribulose 5-phosphate 3-epimerase, EC 5.1.3.1
   D-Ribulose 5-phosphate ⇌ D-Xylulose 5-phosphate  (cytosol)
   Genes: k141_43_69

12. Glucose 6 phosphate isomerase, EC 5.1.3.15, 5.3.1.9
   D-Glucose 6-phosphate ⇌ Beta D glucose 6 phosphate  (cytosol)
   Genes: k141_15_193

Subsystem: Pentose phosphate pathway